Fluorobenzoate degradation - Saccharolobus islandicus LAL14/1
KEGG pathway sic00364
Organism: Saccharolobus islandicus LAL14/1 (Prokaryotes > Archaea > Thermoproteota > Saccharolobus)
Genes are placed on KEGG's reference pathway by orthology. The organism may not use every step.
Class: Metabolism > Xenobiotics biodegradation and metabolism

Reactions:
  2-Bromomaleylacetate => 2-Maleylacetate. 2-Bromomaleylacetate + NADH + H+ <=> 2-Maleylacetate + NAD+ + Bromide (R07781, EC 1.3.1.32). Catalysed by maleylacetate reductase: SiL_0273.
  5-Fluoromuconolactone => 2-Maleylacetate. 5-Fluoromuconolactone + H2O <=> 2-Maleylacetate + Hydrofluoric acid (R08120, EC 3.1.1.45). Catalysed by carboxymethylenebutenolidase: SiL_0512.
  4-Fluoromuconolactone => 2-Maleylacetate. 4-Fluoromuconolactone + H2O <=> 2-Maleylacetate + Hydrofluoric acid (R08121, EC 3.1.1.45). Catalysed by carboxymethylenebutenolidase: SiL_0512.
